Pyrimidine metabolism in Lactobacillus acidophilus
Subsystem of Lactobacillus acidophilus strain ATCC 53544 (Tjmoutinho/Lactobacillus), a genome-scale metabolic model of Lactobacillus acidophilus. It holds 36 reactions and 36 genes.
The model file names no subsystems; reactions are grouped by the subsystem or pathway that their identifiers have in BiGG, VMH, KEGG or MetaCyc, so a group may be only a fragment of its pathway.

reaction | equation | compartment | EC | gene rule | PMID
rxn00364_c: ATP:CMP phosphotransferase | ATP + CMP + H+ ⇌ ADP + CDP | cytosol | 2.7.4.14, 2.7.4.25 | 1579__SBML_DOTQSBML_DOT__peg_._1267 | -
rxn06076_c: 2'-Deoxycytidine diphosphate:oxidized-thioredoxin 2'-oxidoreductase | CDP + trdrd → H2O + dCDP + trdox | cytosol | 1.17.4.1 | 1579__SBML_DOTQSBML_DOT__peg_._100 and 1579__SBML_DOTQSBML_DOT__peg_._99 | -
rxn01219_c: ATP:dCMP phosphotransferase | ATP + H+ + dCMP ⇌ ADP + dCDP | cytosol | 2.7.4.14, 2.7.4.25 | 1579__SBML_DOTQSBML_DOT__peg_._1267 | -
rxn05289_c: NADPH:oxidized-thioredoxin oxidoreductase | NADPH + H+ + trdox ⇌ NADP + trdrd | cytosol | 1.6.4.5, 1.8.1.9 | 1579__SBML_DOTQSBML_DOT__peg_._241 or 1579__SBML_DOTQSBML_DOT__peg_._753 or 1579__SBML_DOTQSBML_DOT__peg_._985 | -
rxn05235_c: 2'-Deoxyuridine 5'-triphosphate:oxydized-thioredoxin 2'-oxidoreductase | CTP + trdrd → H2O + dCTP + trdox | cytosol | 1.17.4.2 | 1579__SBML_DOTQSBML_DOT__peg_._477 | -
rxn05236_c: 2'-Deoxyuridine 5'-triphosphate:oxydized-thioredoxin 2'-oxidoreductase | UTP + trdrd → H2O + dUTP + trdox | cytosol | 1.17.4.2 | 1579__SBML_DOTQSBML_DOT__peg_._477 | -
rxn01519_c: dUTP nucleotidohydrolase | H2O + dUTP → PPi + 2 H+ + dUMP | cytosol | 3.6.1.19, 3.6.1.23 | 1579__SBML_DOTQSBML_DOT__peg_._660 | -
rxn01518_c: ATP:deoxyuridine 5'-phosphotransferase | ATP + Deoxyuridine ⇌ ADP + H+ + dUMP | cytosol | 2.7.1.21 | 1579__SBML_DOTQSBML_DOT__peg_._1068 | -
rxn01517_c: ATP:dUMP phosphotransferase | ATP + H+ + dUMP ⇌ ADP + dUDP | cytosol | 2.7.4.4, 2.7.4.9 | 1579__SBML_DOTQSBML_DOT__peg_._1614 | -
rxn01520_c: 5,10-Methylenetetrahydrofolate:dUMP C-methyltransferase | 5-10-Methylenetetrahydrofolate + dUMP → dTMP + Dihydrofolate | cytosol | 2.1.1.45 | 1579__SBML_DOTQSBML_DOT__peg_._1205 | -
rxn01143_c: ATP:thymidine 5'-phosphotransferase | ATP + Thymidine ⇌ ADP + H+ + dTMP | cytosol | 2.7.1.21 | 1579__SBML_DOTQSBML_DOT__peg_._1068 | -
rxn01513_c: ATP:dTMP phosphotransferase | ATP + H+ + dTMP ⇌ ADP + dTDP | cytosol | 2.7.4.12, 2.7.4.13, 2.7.4.9 | 1579__SBML_DOTQSBML_DOT__peg_._696 | -
rxn06075_c: 2'-Deoxyuridine 5'-diphosphate:oxidized-thioredoxin 2'-oxidoreductase | UDP + trdrd → H2O + dUDP + trdox | cytosol | 1.17.4.1 | 1579__SBML_DOTQSBML_DOT__peg_._100 and 1579__SBML_DOTQSBML_DOT__peg_._99 | -
rxn01217_c: dCMP aminohydrolase | H2O + H+ + dCMP → NH3 + dUMP | cytosol | 3.5.4.12 | 1579__SBML_DOTQSBML_DOT__peg_._521 | -
rxn01362_c: Orotidine-5'-phosphate:diphosphate phospho-alpha-D-ribosyl-transferase | PRPP + Orotate → PPi + H+ + Orotidylic acid | cytosol | 2.4.2.10 | 1579__SBML_DOTQSBML_DOT__peg_._1676 or 1579__SBML_DOTQSBML_DOT__peg_._1841 | -
rxn00710_c: orotidine-5'-phosphate carboxy-lyase (UMP-forming) | H+ + Orotidylic acid → CO2 + UMP | cytosol | 4.1.1.23 | 1579__SBML_DOTQSBML_DOT__peg_._1675 | -
rxn00713_c: GTP:uridine 5'-phosphotransferase | GTP + Uridine ⇌ GDP + H+ + UMP | cytosol | 2.7.1.48 | 1579__SBML_DOTQSBML_DOT__peg_._883 | -
rxn00119_c: ATP:UMP phosphotransferase | ATP + H+ + UMP ⇌ ADP + UDP | cytosol | 2.7.4.14, 2.7.4.22, 2.7.4.4 | 1579__SBML_DOTQSBML_DOT__peg_._625 or 1579__SBML_DOTQSBML_DOT__peg_._1614 | -
rxn00709_c: ATP:uridine 5'-phosphotransferase | ATP + Uridine ⇌ ADP + H+ + UMP | cytosol | 2.7.1.48 | 1579__SBML_DOTQSBML_DOT__peg_._883 | -
rxn00715_c: ITP:uridine 5'-phosphotransferase | ITP + Uridine ⇌ H+ + IDP + UMP | cytosol | 2.7.1.48 | 1579__SBML_DOTQSBML_DOT__peg_._883 | -
rxn00707_c: ITP:cytidine 5'-phosphotransferase | ITP + Cytidine ⇌ CMP + H+ + IDP | cytosol | 2.7.1.48 | 1579__SBML_DOTQSBML_DOT__peg_._1267 | -
rxn01465_c: (S)-Dihydroorotate amidohydrolase | H2O + S-Dihydroorotate ⇌ H+ + N-Carbamoyl-L-aspartate | cytosol | 3.5.2.3 | 1579__SBML_DOTQSBML_DOT__peg_._1670 | -
rxn00369_c: GTP:cytidine 5'-phosphotransferase | GTP + Cytidine ⇌ GDP + CMP + H+ | cytosol | 2.7.1.-, 2.7.1.48 | 1579__SBML_DOTQSBML_DOT__peg_._883 | -
rxn02762_c: 2',3'-Cyclic CMP 3'-nucleotidohydrolase | H2O + 2',3'-Cyclic CMP → H+ + 3'-CMP | cytosol | 3.1.4.16 | 1579__SBML_DOTQSBML_DOT__peg_._1254 | -
rxn02522_c: 2',3'-Cyclic UMP 3'-nucleotidohydrolase | H2O + 2',3'-Cyclic UMP → H+ + 3'-UMP | cytosol | 3.1.4.16 | 1579__SBML_DOTQSBML_DOT__peg_._1254 | -
rxn00412_c: UTP:L-glutamine amido-ligase (ADP-forming) | H2O + ATP + L-Glutamine + UTP → ADP + Phosphate + L-Glutamate + CTP + 2 H+ | cytosol | 6.3.4.2 | 1579__SBML_DOTQSBML_DOT__peg_._544 | -
rxn00410_c: UTP:ammonia ligase(ADP-forming) | ATP + NH3 + UTP ⇌ ADP + Phosphate + CTP + 2 H+ | cytosol | 6.3.4.2 | 1579__SBML_DOTQSBML_DOT__peg_._544 | -
rxn00414_c: hydrogen-carbonate:L-glutamine amido-ligase (ADP-forming, carbamate-phosphorylating) | H2O + 2 ATP + L-Glutamine + H2CO3 → 2 ADP + Phosphate + L-Glutamate + 2 H+ + Carbamoylphosphate | cytosol | 6.3.5.5 | (1579__SBML_DOTQSBML_DOT__peg_._1449 or 1579__SBML_DOTQSBML_DOT__peg_._1668) and (1579__SBML_DOTQSBML_DOT__peg_._1450 or 1579__SBML_DOTQSBML_DOT__peg_._1669) | -
rxn01018_c: Carbamoyl-phosphate:L-aspartate carbamoyltransferase | L-Aspartate + Carbamoylphosphate → Phosphate + H+ + N-Carbamoyl-L-aspartate | cytosol | 2.1.3.2 | 1579__SBML_DOTQSBML_DOT__peg_._1671 | -
rxn00365_c: ATP:cytidine 5'-phosphotransferase | ATP + Cytidine ⇌ ADP + CMP + H+ | cytosol | 2.7.1.-, 2.7.1.213, 2.7.1.48 | 1579__SBML_DOTQSBML_DOT__peg_._883 | -
rxn00368_c: UTP:cytidine 5'-phosphotransferase | UTP + Cytidine ⇌ UDP + CMP + H+ | cytosol | 2.7.1.48 | 1579__SBML_DOTQSBML_DOT__peg_._883 | -
rxn01800_c: Deoxycytidine aminohydrolase | H2O + H+ + Deoxycytidine → NH3 + Deoxyuridine | cytosol | 3.5.4.14, 3.5.4.5 | 1579__SBML_DOTQSBML_DOT__peg_._1621 | -
rxn01368_c: Cytidine aminohydrolase | H2O + H+ + Cytidine → NH3 + Uridine | cytosol | 3.5.4.5 | 1579__SBML_DOTQSBML_DOT__peg_._1621 | -
rxn01366_c: Uridine:phosphate alpha-D-ribosyltransferase | Phosphate + Uridine ⇌ Uracil + Ribose 1-phosphate | cytosol | 2.4.2.2, 2.4.2.3 | 1579__SBML_DOTQSBML_DOT__peg_._1362 or 1579__SBML_DOTQSBML_DOT__peg_._1364 or 1579__SBML_DOTQSBML_DOT__peg_._1365 | -
rxn00776_c: uracil hydro-lyase (adding D-ribose 5-phosphate;pseudouridine-5'-phosphate-forming) | Uracil + ribose-5-phosphate → H2O + Pseudouridine 5'-phosphate | cytosol | 3.2.-.-, 4.2.1.70 | 1579__SBML_DOTQSBML_DOT__peg_._1095 and 1579__SBML_DOTQSBML_DOT__peg_._1264 and 1579__SBML_DOTQSBML_DOT__peg_._1451 | -
rxn00711_c: UMP:diphosphate phospho-alpha-D-ribosyltransferase | Uracil + PRPP → PPi + H+ + UMP | cytosol | 2.4.2.9 | (1579__SBML_DOTQSBML_DOT__peg_._1672 or 1579__SBML_DOTQSBML_DOT__peg_._869) and 1579__SBML_DOTQSBML_DOT__peg_._1072 | -